KBase model GCF_000024765.1: Glycerophospholipid metabolism
Organism: Halothiobacillus neapolitanus c2
61 reactions and 13 genes.
The model file names no subsystems; reactions are grouped by the subsystem or pathway that their identifiers have in BiGG, VMH, KEGG or MetaCyc, so a group may be only a fragment of its pathway.

1. diacylglycerol kinase (n-C14:1) (rxn08296_c0), EC 2.7.1.107
   ATP + 1,2-Diacyl-sn-glycerol ditetradec-7-enoyl ⇌ ADP + 1,2-ditetradec-7-enoyl-sn-glycerol 3-phosphate  (cytosol)
   Genes: HNEAP_RS06280

2. CDP-diacylglycerol synthetase (n-C14:1) (rxn08308_c0), EC 2.7.7.41
   CTP + 1,2-ditetradec-7-enoyl-sn-glycerol 3-phosphate ⇌ PPi + H+ + CDP-1,2-ditetradec-7-enoylglycerol  (cytosol)
   Genes: HNEAP_RS07260 and HNEAP_RS08555

3. Phosphatidylglycerol synthase (n-C14:1) (rxn09110_c0), EC 2.7.8.5
   Glycerol-3-phosphate + CDP-1,2-ditetradec-7-enoylglycerol ⇌ CMP + Phosphatidylglycerophosphate ditetradec-7-enoyl  (cytosol)
   Genes: HNEAP_RS05435

4. phosphatidylglycerol phosphate phosphatase (n-C14:1) (rxn09103_c0), EC 3.1.3.27
   H2O + Phosphatidylglycerophosphate ditetradec-7-enoyl → Phosphate + H+ + Phosphatidylglycerol ditetradec-7-enoyl  (cytosol)
   Genes: HNEAP_RS03065

5. Phosphatidylserine syntase (n-C14:1) (rxn09207_c0), EC 2.7.8.8
   L-Serine + CDP-1,2-ditetradec-7-enoylglycerol → CMP + 2 H+ + phosphatidylserine ditetradec-7-enoyl  (cytosol)
   Genes: HNEAP_RS09440

6. Phosphatidylserine decarboxylase (n-C14:1) (rxn09199_c0), EC 4.1.1.65
   2 H+ + phosphatidylserine ditetradec-7-enoyl ⇌ CO2 + phosphatidylethanolamine ditetradec-7-enoyl  (cytosol)
   Genes: HNEAP_RS03030

7. Glycerophosphodiester phosphodiesterase (Glycerophosphoglycerol) (rxn08669_c0), EC 3.1.4.46
   H2O + Glycerophosphoglycerol → H+ + Glycerol-3-phosphate + Glycerol  (cytosol)
   Genes: HNEAP_RS11915

8. sn-Glycerol-3-phosphate:NADP+ 2-oxidoreductase (rxn00612_c0), EC 1.1.1.94
   NADP + Glycerol-3-phosphate ⇌ NADPH + H+ + Glycerone-phosphate  (cytosol)
   Genes: HNEAP_RS11685

9. sn-Glycerol-3-phosphate:NAD+ 2-oxidoreductase (rxn00611_c0), EC 1.1.1.8, 1.1.1.94
   NAD + Glycerol-3-phosphate ⇌ NADH + H+ + Glycerone-phosphate  (cytosol)
   Genes: HNEAP_RS11685

10. glycerol-3-phosphate acyltransferase (C18:0) (rxn08551_c0), EC 2.3.1.15
   H+ + Glycerol-3-phosphate + Octadecanoyl-ACP → ACP + 1-octadecanoyl-sn-glycerol 3-phosphate  (cytosol)
   Genes: HNEAP_RS08990 and HNEAP_RS09360

11. 1-octadecanoyl-sn-glycerol 3-phosphate O-acyltransferase (n-C18:0) (rxn08088_c0), EC 2.3.1.51
   2 H+ + Octadecanoyl-ACP + 1-octadecanoyl-sn-glycerol 3-phosphate → ACP + 1,2-dioctadecanoyl-sn-glycerol 3-phosphate  (cytosol)
   Genes: HNEAP_RS10220 and HNEAP_RS05430

12. CDP-diacylglycerol synthetase (n-C18:0) (rxn08311_c0), EC 2.7.7.41
   CTP + 1,2-dioctadecanoyl-sn-glycerol 3-phosphate ⇌ PPi + H+ + CDP-1,2-dioctadecanoylglycerol  (cytosol)
   Genes: HNEAP_RS07260 and HNEAP_RS08555

13. Phosphatidylserine syntase (n-C18:0) (rxn09210_c0), EC 2.7.8.8
   L-Serine + CDP-1,2-dioctadecanoylglycerol → CMP + 2 H+ + phosphatidylserine dioctadecanoyl  (cytosol)
   Genes: HNEAP_RS09440

14. Phosphatidylserine decarboxylase (n-C18:0) (rxn09202_c0), EC 4.1.1.65
   2 H+ + phosphatidylserine dioctadecanoyl ⇌ CO2 + phosphatidylethanolamine dioctadecanoyl  (cytosol)
   Genes: HNEAP_RS03030

15. Phosphatidylglycerol synthase (n-C18:0) (rxn09113_c0), EC 2.7.8.5
   Glycerol-3-phosphate + CDP-1,2-dioctadecanoylglycerol ⇌ CMP + Phosphatidylglycerophosphate dioctadecanoyl  (cytosol)
   Genes: HNEAP_RS05435

16. phosphatidylglycerol phosphate phosphatase (n-C18:0) (rxn09106_c0), EC 3.1.3.27
   H2O + Phosphatidylglycerophosphate dioctadecanoyl → Phosphate + H+ + Phosphatidylglycerol dioctadecanoyl  (cytosol)
   Genes: HNEAP_RS03065

17. diacylglycerol kinase (n-C18:0) (rxn08299_c0), EC 2.7.1.107
   ATP + 1,2-Diacyl-sn-glycerol dioctadecanoyl ⇌ ADP + 1,2-dioctadecanoyl-sn-glycerol 3-phosphate  (cytosol)
   Genes: HNEAP_RS06280

18. Phosphatidylglycerol synthase (n-C16:0) (rxn09111_c0), EC 2.7.8.5
   Glycerol-3-phosphate + CDP-1,2-dihexadecanoylglycerol ⇌ CMP + Phosphatidylglycerophosphate dihexadecanoyl  (cytosol)
   Genes: HNEAP_RS05435

19. phosphatidylglycerol phosphate phosphatase (n-C16:0) (rxn09104_c0), EC 3.1.3.27
   H2O + Phosphatidylglycerophosphate dihexadecanoyl → Phosphate + H+ + Phosphatidylglycerol dihexadecanoyl  (cytosol)
   Genes: HNEAP_RS03065

20. Phosphatidylglycerol synthase (n-C18:1) (rxn09114_c0), EC 2.7.8.5
   Glycerol-3-phosphate + CDP-1,2-dioctadec-11-enoylglycerol ⇌ CMP + Phosphatidylglycerophosphate dioctadec-11-enoyl  (cytosol)
   Genes: HNEAP_RS05435

21. phosphatidylglycerol phosphate phosphatase (n-C18:1) (rxn09107_c0), EC 3.1.3.27
   H2O + Phosphatidylglycerophosphate dioctadec-11-enoyl → Phosphate + H+ + Phosphatidylglycerol dioctadec-11-enoyl  (cytosol)
   Genes: HNEAP_RS03065

22. glycerol-3-phosphate acyltransferase (C12:0) (rxn08546_c0), EC 2.3.1.15
   Glycerol-3-phosphate + Dodecanoyl-ACP → ACP + 1-dodecanoyl-sn-glycerol 3-phosphate  (cytosol)
   Genes: HNEAP_RS08990 and HNEAP_RS09360

23. 1-tetradecanoyl-sn-glycerol 3-phosphate O-acyltransferase (n-C12:0) (rxn08083_c0), EC 2.3.1.51
   H+ + Dodecanoyl-ACP + 1-dodecanoyl-sn-glycerol 3-phosphate → ACP + 1,2-didodecanoyl-sn-glycerol 3-phosphate  (cytosol)
   Genes: HNEAP_RS10220 and HNEAP_RS05430

24. CDP-diacylglycerol synthetase (n-C12:0) (rxn08306_c0), EC 2.7.7.41
   CTP + 1,2-didodecanoyl-sn-glycerol 3-phosphate ⇌ PPi + H+ + CDP-1,2-didodecanoylglycerol  (cytosol)
   Genes: HNEAP_RS07260 and HNEAP_RS08555

25. Phosphatidylserine syntase (n-C12:0) (rxn09205_c0), EC 2.7.8.8
   L-Serine + CDP-1,2-didodecanoylglycerol → CMP + 2 H+ + phosphatidylserine didodecanoyl  (cytosol)
   Genes: HNEAP_RS09440

26. Phosphatidylserine decarboxylase (n-C12:0) (rxn09197_c0), EC 4.1.1.65
   2 H+ + phosphatidylserine didodecanoyl ⇌ CO2 + phosphatidylethanolamine didodecanoyl  (cytosol)
   Genes: HNEAP_RS03030

27. Phosphatidylglycerol synthase (n-C12:0) (rxn09108_c0), EC 2.7.8.5
   Glycerol-3-phosphate + CDP-1,2-didodecanoylglycerol ⇌ CMP + Phosphatidylglycerophosphate didodecanoyl  (cytosol)
   Genes: HNEAP_RS05435

28. phosphatidylglycerol phosphate phosphatase (n-C14:0) (rxn09101_c0), EC 3.1.3.27
   H2O + Phosphatidylglycerophosphate didodecanoyl → Phosphate + H+ + Phosphatidylglycerol didodecanoyl  (cytosol)
   Genes: HNEAP_RS03065

29. diacylglycerol kinase (n-C12:0) (rxn08294_c0), EC 2.7.1.107
   ATP + 1,2-Diacyl-sn-glycerol didodecanoyl ⇌ ADP + 1,2-didodecanoyl-sn-glycerol 3-phosphate  (cytosol)
   Genes: HNEAP_RS06280

30. glycerol-3-phosphate acyltransferase (C14:0) (rxn08547_c0), EC 2.3.1.15
   Glycerol-3-phosphate + Myristoyl-ACP → ACP + 1-tetradecanoyl-sn-glycerol 3-phosphate  (cytosol)
   Genes: HNEAP_RS08990 and HNEAP_RS09360

31. 1-tetradecanoyl-sn-glycerol 3-phosphate O-acyltransferase (n-C14:0) (rxn08084_c0), EC 2.3.1.51
   H+ + Myristoyl-ACP + 1-tetradecanoyl-sn-glycerol 3-phosphate → ACP + 1,2-ditetradecanoyl-sn-glycerol 3-phosphate  (cytosol)
   Genes: HNEAP_RS10220 and HNEAP_RS05430

32. CDP-diacylglycerol synthetase (n-C14:0) (rxn08307_c0), EC 2.7.7.41
   CTP + 1,2-ditetradecanoyl-sn-glycerol 3-phosphate ⇌ PPi + H+ + CDP-1,2-ditetradecanoylglycerol  (cytosol)
   Genes: HNEAP_RS07260 and HNEAP_RS08555

33. Phosphatidylserine syntase (n-C14:0) (rxn09206_c0), EC 2.7.8.8
   L-Serine + CDP-1,2-ditetradecanoylglycerol → CMP + 2 H+ + phosphatidylserine ditetradecanoyl  (cytosol)
   Genes: HNEAP_RS09440

34. Phosphatidylserine decarboxylase (n-C14:0) (rxn09198_c0), EC 4.1.1.65
   2 H+ + phosphatidylserine ditetradecanoyl ⇌ CO2 + phosphatidylethanolamine ditetradecanoyl  (cytosol)
   Genes: HNEAP_RS03030

35. Phosphatidylglycerol synthase (n-C14:0) (rxn09109_c0), EC 2.7.8.5
   Glycerol-3-phosphate + CDP-1,2-ditetradecanoylglycerol ⇌ CMP + Phosphatidylglycerophosphate ditetradecanoyl  (cytosol)
   Genes: HNEAP_RS05435

36. phosphatidylglycerol phosphate phosphatase (n-C14:0) (rxn09102_c0), EC 3.1.3.27
   H2O + Phosphatidylglycerophosphate ditetradecanoyl → Phosphate + H+ + Phosphatidylglycerol ditetradecanoyl  (cytosol)
   Genes: HNEAP_RS03065

37. diacylglycerol kinase (n-C14:0) (rxn08295_c0), EC 2.7.1.107
   ATP + 1,2-Diacyl-sn-glycerol ditetradecanoyl ⇌ ADP + 1,2-ditetradecanoyl-sn-glycerol 3-phosphate  (cytosol)
   Genes: HNEAP_RS06280

38. glycerol-3-phosphate acyltransferase (C18:1) (rxn08552_c0), EC 2.3.1.15
   2 H+ + Glycerol-3-phosphate + Octadecenoyl-ACP → ACP + 1-octadec-11-enoyl-sn-glycerol 3-phosphate  (cytosol)
   Genes: HNEAP_RS08990 and HNEAP_RS09360

39. 1-octadec-7-enoyl-sn-glycerol 3-phosphate O-acyltransferase (n-C18:1) (rxn08089_c0), EC 2.3.1.51
   H+ + Octadecenoyl-ACP + 1-octadec-11-enoyl-sn-glycerol 3-phosphate → ACP + 1,2-dioctadec-11-enoyl-sn-glycerol 3-phosphate  (cytosol)
   Genes: HNEAP_RS10220 and HNEAP_RS05430

40. diacylglycerol kinase (n-C18:1) (rxn08300_c0), EC 2.7.1.107
   ATP + 1,2-Diacyl-sn-glycerol dioctadec-11-enoyl ⇌ ADP + 1,2-dioctadec-11-enoyl-sn-glycerol 3-phosphate  (cytosol)
   Genes: HNEAP_RS06280

41. CDP-diacylglycerol synthetase (n-C18:1) (rxn08312_c0), EC 2.7.7.41
   CTP + 1,2-dioctadec-11-enoyl-sn-glycerol 3-phosphate ⇌ PPi + H+ + CDP-1,2-dioctadec-11-enoylglycerol  (cytosol)
   Genes: HNEAP_RS07260 and HNEAP_RS08555

42. Phosphatidylserine syntase (n-C18:1) (rxn09211_c0), EC 2.7.8.8
   L-Serine + CDP-1,2-dioctadec-11-enoylglycerol → CMP + 2 H+ + phosphatidylserine dioctadec-11-enoyl  (cytosol)
   Genes: HNEAP_RS09440

43. Phosphatidylserine decarboxylase (n-C18:1) (rxn09203_c0), EC 4.1.1.65
   2 H+ + phosphatidylserine dioctadec-11-enoyl ⇌ CO2 + phosphatidylethanolamine dioctadec-11-enoyl  (cytosol)
   Genes: HNEAP_RS03030

44. glycerol-3-phosphate acyltransferase (C14:1) (rxn08548_c0), EC 2.3.1.15
   2 H+ + Glycerol-3-phosphate + Tetradecenoyl-ACP → ACP + 1-tetradec-7-enoyl-sn-glycerol 3-phosphate  (cytosol)
   Genes: HNEAP_RS08990 and HNEAP_RS09360

45. 1-tetradec-7-enoyl-sn-glycerol 3-phosphate O-acyltransferase (n-C14:1) (rxn08085_c0), EC 2.3.1.51
   H+ + Tetradecenoyl-ACP + 1-tetradec-7-enoyl-sn-glycerol 3-phosphate → ACP + 1,2-ditetradec-7-enoyl-sn-glycerol 3-phosphate  (cytosol)
   Genes: HNEAP_RS10220 and HNEAP_RS05430

46. glycerol-3-phosphate acyltransferase (C16:1) (rxn08550_c0), EC 2.3.1.15
   2 H+ + Glycerol-3-phosphate + Hexadecenoyl-ACP → ACP + 1-hexadec-9-enoyl-sn-glycerol 3-phosphate  (cytosol)
   Genes: HNEAP_RS08990 and HNEAP_RS09360

47. 1-hexadec-7-enoyl-sn-glycerol 3-phosphate O-acyltransferase (n-C16:1) (rxn08087_c0), EC 2.3.1.51
   H+ + Hexadecenoyl-ACP + 1-hexadec-9-enoyl-sn-glycerol 3-phosphate → ACP + 1,2-dihexadec-9-enoyl-sn-glycerol 3-phosphate  (cytosol)
   Genes: HNEAP_RS10220 and HNEAP_RS05430

48. CDP-diacylglycerol synthetase (n-C16:1) (rxn08310_c0), EC 2.7.7.41
   CTP + 1,2-dihexadec-9-enoyl-sn-glycerol 3-phosphate ⇌ PPi + H+ + CDP-1,2-dihexadec-9-enoylglycerol  (cytosol)
   Genes: HNEAP_RS07260 and HNEAP_RS08555

49. Phosphatidylserine syntase (n-C16:1) (rxn09209_c0), EC 2.7.8.8
   L-Serine + CDP-1,2-dihexadec-9-enoylglycerol → CMP + 2 H+ + phosphatidylserine dihexadec-9-enoyl  (cytosol)
   Genes: HNEAP_RS09440

50. Phosphatidylserine decarboxylase (n-C16:1) (rxn09201_c0), EC 4.1.1.65
   2 H+ + phosphatidylserine dihexadec-9-enoyl ⇌ CO2 + phosphatidylethanolamine dihexadec-9enoyl  (cytosol)
   Genes: HNEAP_RS03030

51. Phosphatidylglycerol synthase (n-C16:1) (rxn09112_c0), EC 2.7.8.5
   Glycerol-3-phosphate + CDP-1,2-dihexadec-9-enoylglycerol ⇌ CMP + Phosphatidylglycerophosphate dihexadec-9-enoyl  (cytosol)
   Genes: HNEAP_RS05435

52. phosphatidylglycerol phosphate phosphatase (n-C16:1) (rxn09105_c0), EC 3.1.3.27
   H2O + Phosphatidylglycerophosphate dihexadec-9-enoyl → Phosphate + H+ + Phosphatidylglycerol dihexadec-9-enoyl  (cytosol)
   Genes: HNEAP_RS03065

53. diacylglycerol kinase (n-C16:1) (rxn08298_c0), EC 2.7.1.107
   ATP + 1,2-Diacyl-sn-glycerol dihexadec-9-enoyl ⇌ ADP + 1,2-dihexadec-9-enoyl-sn-glycerol 3-phosphate  (cytosol)
   Genes: HNEAP_RS06280

54. glycerol-3-phosphate acyltransferase (C16:0) (rxn08549_c0), EC 2.3.1.15
   2 H+ + Glycerol-3-phosphate + Palmitoyl-ACP → ACP + 1-hexadecanoyl-sn-glycerol 3-phosphate  (cytosol)
   Genes: HNEAP_RS08990 and HNEAP_RS09360

55. 1-hexadecanoyl-sn-glycerol 3-phosphate O-acyltransferase (n-C16:0) (rxn08086_c0), EC 2.3.1.51
   H+ + Palmitoyl-ACP + 1-hexadecanoyl-sn-glycerol 3-phosphate → ACP + 1,2-dihexadecanoyl-sn-glycerol 3-phosphate  (cytosol)
   Genes: HNEAP_RS10220 and HNEAP_RS05430

56. diacylglycerol kinase (n-C16:0) (rxn08297_c0), EC 2.7.1.107
   ATP + 1,2-Diacyl-sn-glycerol dihexadecanoyl ⇌ ADP + 1,2-dihexadecanoyl-sn-glycerol 3-phosphate  (cytosol)
   Genes: HNEAP_RS06280

57. CDP-diacylglycerol synthetase (n-C16:0) (rxn08309_c0), EC 2.7.7.41
   CTP + 1,2-dihexadecanoyl-sn-glycerol 3-phosphate ⇌ PPi + H+ + CDP-1,2-dihexadecanoylglycerol  (cytosol)
   Genes: HNEAP_RS07260 and HNEAP_RS08555

58. Phosphatidylserine syntase (n-C16:0) (rxn09208_c0), EC 2.7.8.8
   L-Serine + CDP-1,2-dihexadecanoylglycerol → CMP + 2 H+ + phosphatidylserine dihexadecanoyl  (cytosol)
   Genes: HNEAP_RS09440

59. Phosphatidylserine decarboxylase (n-C16:0) (rxn09200_c0), EC 4.1.1.65
   2 H+ + phosphatidylserine dihexadecanoyl ⇌ CO2 + phosphatidylethanolamine dihexadecanoyl  (cytosol)
   Genes: HNEAP_RS03030

60. sn-Glycero-3-phosphocholine glycerophosphohydrolase (rxn00758_c0), EC 3.1.4.2, 3.1.4.46
   H2O + Glycerophosphocholine → H+ + Glycerol-3-phosphate + Choline  (cytosol)
   Genes: HNEAP_RS11915

61. sn-Glycero-3-phosphoethanolamine glycerophosphohydrolase (rxn01073_c0), EC 3.1.4.2, 3.1.4.46
   H2O + Glycerophosphoethanolamine → H+ + Glycerol-3-phosphate + Aminoethanol  (cytosol)
   Genes: HNEAP_RS11915

Genes: HNEAP_RS10220, HNEAP_RS05430, HNEAP_RS06280, HNEAP_RS07260, HNEAP_RS08555, HNEAP_RS09440, HNEAP_RS11915, HNEAP_RS03030, HNEAP_RS03065, HNEAP_RS11685, HNEAP_RS08990, HNEAP_RS09360, HNEAP_RS05435